Pathway: Metabolic pathways - Fastidiosipila sanguinis (part 1 of 2)
KEGG pathway fsa01100
Organism: Fastidiosipila sanguinis (Prokaryotes > Bacteria > Clostridia > Fastidiosipila)
Projected from a reference pathway through KEGG orthologs, so not all of it need apply to this organism.
Class: Pathway map

Glycolysis (Embden-Meyerhof pathway), glucose => pyruvate (module M00001, complete in this genome)
(1) alpha-D-Glucose <=> alpha-D-Glucose 6-phosphate. ATP + alpha-D-Glucose <=> ADP + alpha-D-Glucose 6-phosphate (R01786, EC 2.7.1.1). Catalysed by hexokinase: C5Q98_06700.
(2) alpha-D-Glucose 6-phosphate <=> D-Fructose 6-phosphate (R13199, EC 5.3.1.9). Catalysed by glucose-6-phosphate isomerase: C5Q98_02845.
(3) D-Fructose 6-phosphate <=> D-Fructose 1,6-bisphosphate. ATP + D-Fructose 6-phosphate <=> ADP + D-Fructose 1,6-bisphosphate (R00756, EC 2.7.1.11). Catalysed by 6-phosphofructokinase 1: pfkA (C5Q98_01905); ATP-dependent phosphofructokinase / diphosphate-dependent phosphofructokinase: C5Q98_02245, C5Q98_03640.
(4) D-Fructose 1,6-bisphosphate <=> Glycerone phosphate + D-Glyceraldehyde 3-phosphate (R01068, EC 4.1.2.13). Catalysed by fructose-bisphosphate aldolase, class I: C5Q98_07150.
(5) Glycerone phosphate <=> D-Glyceraldehyde 3-phosphate. Reaction R01015. No gene is listed for this step.
(6) D-Glyceraldehyde 3-phosphate <=> 3-Phospho-D-glyceroyl phosphate. D-Glyceraldehyde 3-phosphate + Orthophosphate + NAD+ <=> 3-Phospho-D-glyceroyl phosphate + NADH + H+ (R01061, EC 1.2.1.12). Catalysed by glyceraldehyde 3-phosphate dehydrogenase (phosphorylating): gap (C5Q98_00850).
(7) 3-Phospho-D-glyceroyl phosphate <=> 3-Phospho-D-glycerate. ATP + 3-Phospho-D-glycerate <=> ADP + 3-Phospho-D-glyceroyl phosphate (R01512, EC 2.7.2.3). Catalysed by phosphoglycerate kinase: C5Q98_07450.
(8) 3-Phospho-D-glycerate <=> 2-Phospho-D-glycerate. 2-Phospho-D-glycerate <=> 3-Phospho-D-glycerate (R01518, EC 5.4.2.11, 5.4.2.12). Catalysed by 2,3-bisphosphoglycerate-independent phosphoglycerate mutase: C5Q98_01140; 2,3-bisphosphoglycerate-dependent phosphoglycerate mutase: C5Q98_00685.
(9) 2-Phospho-D-glycerate <=> Phosphoenolpyruvate. 2-Phospho-D-glycerate <=> Phosphoenolpyruvate + H2O (R00658, EC 4.2.1.11). Catalysed by enolase 1/2/3: C5Q98_01180.
(10) Phosphoenolpyruvate <=> Pyruvate. ATP + Pyruvate <=> ADP + Phosphoenolpyruvate (R00200, EC 2.7.1.40). Catalysed by pyruvate kinase: pyk (C5Q98_03715).

Coenzyme A biosynthesis, pantothenate => CoA (module M00120, complete in this genome)
(1) Pantothenate <=> D-4'-Phosphopantothenate. ATP + Pantothenate <=> ADP + D-4'-Phosphopantothenate (R03018, EC 2.7.1.33). Catalysed by type III pantothenate kinase: C5Q98_01620.
(2) D-4'-Phosphopantothenate <=> (R)-4'-Phosphopantothenoyl-L-cysteine. CTP + D-4'-Phosphopantothenate + L-Cysteine <=> CMP + Diphosphate + (R)-4'-Phosphopantothenoyl-L-cysteine (R04231, EC 6.3.2.5). Catalysed by phosphopantothenoylcysteine decarboxylase / phosphopantothenate---cysteine ligase: coaBC (C5Q98_01615).
(3) (R)-4'-Phosphopantothenoyl-L-cysteine <=> Pantetheine 4'-phosphate. (R)-4'-Phosphopantothenoyl-L-cysteine <=> Pantetheine 4'-phosphate + CO2 (R03269, EC 4.1.1.36). Catalysed by phosphopantothenoylcysteine decarboxylase / phosphopantothenate---cysteine ligase: coaBC.
(4) Pantetheine 4'-phosphate <=> Dephospho-CoA. ATP + Pantetheine 4'-phosphate <=> Diphosphate + Dephospho-CoA (R03035, EC 2.7.7.3). Catalysed by pantetheine-phosphate adenylyltransferase: C5Q98_05405.
(5) Dephospho-CoA <=> CoA. ATP + Dephospho-CoA <=> ADP + CoA (R00130, EC 2.7.1.24). Catalysed by dephospho-CoA kinase: C5Q98_03020.

UDP-L-FucNAc biosynthesis, UDP-GlcNAc => UDP-L-FucNAc (module M00923, complete in this genome)
(1) UDP-N-acetyl-alpha-D-glucosamine <=> UDP-2-acetamido-2,6-dideoxy-beta-L-arabino-hexos-4-ulose. UDP-N-acetyl-alpha-D-glucosamine <=> UDP-2-acetamido-2,6-dideoxy-beta-L-arabino-hexos-4-ulose + H2O (R09697, EC 4.2.1.115). Catalysed by UDP-N-acetylglucosamine 4,6-dehydratase: C5Q98_00725.
(2) UDP-2-acetamido-2,6-dideoxy-beta-L-arabino-hexos-4-ulose <=> UDP-2-acetamido-2,6-dideoxy-beta-L-lyxo-4-hexulose (R12553, EC 1.1.1.367). Catalysed by UDP-2-acetamido-2,6-beta-L-arabino-hexul-4-ose reductase: C5Q98_00735.
(3) UDP-2-acetamido-2,6-dideoxy-beta-L-lyxo-4-hexulose <=> UDP-2-acetamido-2,6-dideoxy-beta-L-talose. UDP-2-acetamido-2,6-dideoxy-beta-L-lyxo-4-hexulose + NADPH + H+ <=> UDP-2-acetamido-2,6-dideoxy-beta-L-talose + NADP+ (R12552, EC 1.1.1.367). Catalysed by UDP-2-acetamido-2,6-beta-L-arabino-hexul-4-ose reductase: C5Q98_00735.
(4) UDP-2-acetamido-2,6-dideoxy-beta-L-talose <=> UDP-N-acetyl-beta-L-fucosamine (R10676, EC 5.1.3.28). Catalysed by UDP-N-acetyl-L-fucosamine synthase: C5Q98_00740.

Glycogen biosynthesis, glucose-1P => glycogen/starch (module M00854, complete in this genome)
(1) D-Glucose 1-phosphate <=> UDP-glucose. Reaction R00289. No gene is listed for this step.
(2) UDP-glucose <=> Amylose. Reaction R00292. No gene is listed for this step.
(3) From the substrate of step 1: D-Glucose 1-phosphate <=> ADP-glucose. ATP + D-Glucose 1-phosphate <=> Diphosphate + ADP-glucose (R00948, EC 2.7.7.27). Catalysed by glucose-1-phosphate adenylyltransferase: C5Q98_02185, glgD (C5Q98_02190).
(4) ADP-glucose <=> Amylose. ADP-glucose + Amylose <=> ADP + Amylose (R02421, EC 2.4.1.21). Catalysed by starch synthase: C5Q98_02195.
(5) Amylose <=> Starch (R02110, EC 2.4.1.18). Catalysed by 1,4-alpha-glucan branching enzyme: C5Q98_02180, C5Q98_02500.

Cysteine biosynthesis, serine => cysteine (module M00021, complete in this genome)
(1) L-Serine <=> O-Acetyl-L-serine. L-Serine + Acetyl-CoA <=> O-Acetyl-L-serine + CoA (R00586, EC 2.3.1.30). Catalysed by serine O-acetyltransferase: C5Q98_00150.
(2) O-Acetyl-L-serine + Hydrogen sulfide <=> L-Cysteine. O-Acetyl-L-serine + Hydrogen sulfide <=> L-Cysteine + Acetate (R00897, EC 2.5.1.47). Catalysed by cysteine synthase: cysK (C5Q98_00145).

Phosphate acetyltransferase-acetate kinase pathway, acetyl-CoA => acetate (module M00579, complete in this genome)
(1) Acetyl-CoA <=> Acetyl phosphate. Acetyl-CoA + Orthophosphate <=> CoA + Acetyl phosphate (R00230, EC 2.3.1.8). Catalysed by phosphate acetyltransferase: pta (C5Q98_04400).
(2) Acetyl phosphate <=> Acetate. ATP + Acetate <=> ADP + Acetyl phosphate (R00315, EC 2.7.2.1). Catalysed by acetate kinase: C5Q98_04395.

Glycogen degradation, glycogen => glucose-6P (module M00855, complete in this genome)
(1) Starch <=> D-Glucose 1-phosphate. Starch + Orthophosphate <=> Amylose + D-Glucose 1-phosphate (R02111, EC 2.4.1.1). Catalysed by glycogen phosphorylase: C5Q98_03360; 4-alpha-glucanotransferase: malQ (C5Q98_04485), malQ (C5Q98_04490); pullulanase: pulA (C5Q98_05640).
(2) D-Glucose 1-phosphate <=> D-Glucose 6-phosphate (R08639, EC 5.4.2.2). Catalysed by phosphoglucomutase: C5Q98_06610.

UDP-GlcA/GalA biosynthesis, UDP-Glc => UDP-GlcA => UDP-GalA (module M00999, complete in this genome)
(1) UDP-glucose <=> UDP-glucuronate. UDP-glucose + H2O + 2 NAD+ <=> UDP-glucuronate + 2 NADH + 2 H+ (R00286, EC 1.1.1.22). Catalysed by UDPglucose 6-dehydrogenase: C5Q98_00770.
(2) UDP-glucuronate <=> UDP-D-galacturonate (R01385, EC 5.1.3.6). Catalysed by UDP-glucuronate 4-epimerase: C5Q98_00730.

UDP-Galf biosynthesis, UDP-Glc => UDP-Galf (module M01004, complete in this genome)
(1) UDP-glucose <=> UDP-alpha-D-galactose (R00291, EC 5.1.3.2). Catalysed by UDP-glucose 4-epimerase: galE (C5Q98_02920).
(2) UDP-alpha-D-galactose <=> UDP-alpha-D-galactofuranose (R00505, EC 5.4.99.9). Catalysed by UDP-galactopyranose mutase: glf (C5Q98_01690).

Pentose phosphate pathway (Pentose phosphate cycle) (module M00004, partly present)
(1) beta-D-Glucose 6-phosphate <=> D-Glucono-1,5-lactone 6-phosphate. beta-D-Glucose 6-phosphate + NADP+ <=> D-Glucono-1,5-lactone 6-phosphate + NADPH + H+ (R02736, EC 1.1.1.363, 1.1.1.49). Catalysed by glucose-6-phosphate 1-dehydrogenase: C5Q98_01540. Alternatively: beta-D-Glucose 6-phosphate + NAD+ <=> D-Glucono-1,5-lactone 6-phosphate + NADH + H+ (R10907, EC 1.1.1.363). Catalysed by glucose-6-phosphate 1-dehydrogenase: C5Q98_01540.
(2) D-Glucono-1,5-lactone 6-phosphate <=> 6-Phospho-D-gluconate. Reaction R02035. No gene is listed for this step.
(3) 6-Phospho-D-gluconate <=> D-Ribulose 5-phosphate. 6-Phospho-D-gluconate + NADP+ <=> D-Ribulose 5-phosphate + CO2 + NADPH + H+ (R01528, EC 1.1.1.44). Catalysed by 6-phosphogluconate dehydrogenase: C5Q98_01545. Alternatively: 6-Phospho-D-gluconate + NAD+ <=> D-Ribulose 5-phosphate + CO2 + NADH + H+ (R10221, EC 1.1.1.343). Catalysed by 6-phosphogluconate dehydrogenase: C5Q98_01545.
(4) D-Ribulose 5-phosphate <=> D-Xylulose 5-phosphate (R01529, EC 5.1.3.1). Catalysed by ribulose-phosphate 3-epimerase: rpe (C5Q98_02505).
(5) From the product of step 3: D-Ribulose 5-phosphate <=> D-Ribose 5-phosphate. D-Ribose 5-phosphate <=> D-Ribulose 5-phosphate (R01056, EC 5.3.1.6). Catalysed by ribose 5-phosphate isomerase B: rpiB (C5Q98_01640).
(6) D-Ribose 5-phosphate + D-Xylulose 5-phosphate <=> Sedoheptulose 7-phosphate + D-Glyceraldehyde 3-phosphate. Sedoheptulose 7-phosphate + D-Glyceraldehyde 3-phosphate <=> D-Ribose 5-phosphate + D-Xylulose 5-phosphate (R01641, EC 2.2.1.1). Catalysed by transketolase: tkt (C5Q98_01085).
(7) Sedoheptulose 7-phosphate + D-Glyceraldehyde 3-phosphate <=> D-Erythrose 4-phosphate + D-Fructose 6-phosphate. Reaction R08575. No gene is listed for this step.
(8) D-Erythrose 4-phosphate + D-Xylulose 5-phosphate <=> D-Fructose 6-phosphate + D-Glyceraldehyde 3-phosphate. D-Fructose 6-phosphate + D-Glyceraldehyde 3-phosphate <=> D-Erythrose 4-phosphate + D-Xylulose 5-phosphate (R01067, EC 2.2.1.1). Catalysed by transketolase: tkt.
(9) D-Fructose 6-phosphate <=> alpha-D-Glucose 6-phosphate. Reaction R13199 (C5Q98_02845), as in step 2 of module M00001.
(10) alpha-D-Glucose 6-phosphate <=> beta-D-Glucose 6-phosphate (R02739, EC 5.3.1.9). Catalysed by glucose-6-phosphate isomerase: C5Q98_02845.

Gluconeogenesis, oxaloacetate => fructose-6P (module M00003, partly present)
(1) Oxaloacetate <=> Phosphoenolpyruvate. GTP + Oxaloacetate <=> GDP + Phosphoenolpyruvate + CO2 (R00431, EC 4.1.1.32). Catalysed by phosphoenolpyruvate carboxykinase (GTP): C5Q98_02835. Alternatively: ITP + Oxaloacetate <=> IDP + Phosphoenolpyruvate + CO2 (R00726, EC 4.1.1.32). Catalysed by phosphoenolpyruvate carboxykinase (GTP): C5Q98_02835.
(2) Phosphoenolpyruvate <=> 2-Phospho-D-glycerate. Reaction R00658 (C5Q98_01180), as in step 9 of module M00001.
(3) 2-Phospho-D-glycerate <=> 3-Phospho-D-glycerate. Reaction R01518 (C5Q98_01140, C5Q98_00685), as in step 8 of module M00001.
(4) 3-Phospho-D-glycerate <=> 3-Phospho-D-glyceroyl phosphate. Reaction R01512 (C5Q98_07450), as in step 7 of module M00001.
(5) 3-Phospho-D-glyceroyl phosphate <=> D-Glyceraldehyde 3-phosphate. Reaction R01061 (gap), as in step 6 of module M00001.
(6) D-Glyceraldehyde 3-phosphate <=> Glycerone phosphate. Reaction R01015. No gene is listed for this step.
(7) Glycerone phosphate + D-Glyceraldehyde 3-phosphate <=> D-Fructose 1,6-bisphosphate. Reaction R01068 (C5Q98_07150), as in step 4 of module M00001.
(8) D-Fructose 1,6-bisphosphate <=> D-Fructose 6-phosphate. Reaction R00762. No gene is listed for this step.

Guanine ribonucleotide biosynthesis, IMP => GDP,GTP (module M00050, partly present)
(1) IMP <=> Xanthosine 5'-phosphate. IMP + NAD+ + H2O <=> Xanthosine 5'-phosphate + NADH + H+ (R01130, EC 1.1.1.205). Catalysed by IMP dehydrogenase: C5Q98_04340.
(2) Xanthosine 5'-phosphate <=> GMP. ATP + Xanthosine 5'-phosphate + Ammonia <=> AMP + Diphosphate + GMP (R01230, EC 6.3.5.2). Catalysed by GMP synthase (glutamine-hydrolysing): C5Q98_07500. Alternatively: ATP + Xanthosine 5'-phosphate + L-Glutamine + H2O <=> AMP + Diphosphate + GMP + L-Glutamate (R01231, EC 6.3.5.2). Catalysed by GMP synthase (glutamine-hydrolysing): C5Q98_07500.
(3) GMP <=> GDP. ATP + GMP <=> ADP + GDP (R00332, EC 2.7.4.8). Catalysed by guanylate kinase: C5Q98_07370.
(4) GDP <=> GTP. Reaction R00330. No gene is listed for this step.

C5 isoprenoid biosynthesis, mevalonate pathway (module M00095, partly present)
(1) Acetyl-CoA <=> Acetoacetyl-CoA. Reaction R00238. No gene is listed for this step.
(2) Acetoacetyl-CoA + Acetyl-CoA <=> (S)-3-Hydroxy-3-methylglutaryl-CoA. Reaction R01978. No gene is listed for this step.
(3) (S)-3-Hydroxy-3-methylglutaryl-CoA <=> (R)-Mevalonate. Reaction R02082. No gene is listed for this step.
(4) (R)-Mevalonate <=> (R)-5-Phosphomevalonate. ATP + (R)-Mevalonate <=> ADP + (R)-5-Phosphomevalonate (R02245, EC 2.7.1.36). Catalysed by mevalonate kinase: mvk (C5Q98_02160).
(5) (R)-5-Phosphomevalonate <=> (R)-5-Diphosphomevalonate. ATP + (R)-5-Phosphomevalonate <=> ADP + (R)-5-Diphosphomevalonate (R03245, EC 2.7.4.2). Catalysed by phosphomevalonate kinase: C5Q98_02150.
(6) (R)-5-Diphosphomevalonate <=> Isopentenyl diphosphate. ATP + (R)-5-Diphosphomevalonate <=> ADP + Orthophosphate + Isopentenyl diphosphate + CO2 (R01121, EC 4.1.1.33). Catalysed by diphosphomevalonate decarboxylase: mvaD (C5Q98_02155).
(7) Isopentenyl diphosphate <=> Dimethylallyl diphosphate (R01123, EC 5.3.3.2). Catalysed by isopentenyl-diphosphate Delta-isomerase: C5Q98_02145.

Pyrimidine deoxyribonucleotide biosynthesis, UDP => dTTP (module M00938, partly present)
(1) UDP <=> dUDP. dUDP + Thioredoxin disulfide + H2O <=> Thioredoxin + UDP (R02018, EC 1.17.4.1). Catalysed by ribonucleoside-diphosphate reductase alpha chain: C5Q98_04470.
(2) dUDP <=> dUTP. Reaction R02331. No gene is listed for this step.
(3) dUTP <=> dUMP. dUTP + H2O <=> dUMP + Diphosphate (R02100, EC 3.6.1.23). Catalysed by dUTP diphosphatase: C5Q98_02830.
(4) dUMP <=> dTMP. dUMP + 5,10-Methylenetetrahydrofolate <=> Dihydrofolate + dTMP (R02101, EC 2.1.1.45). Catalysed by thymidylate synthase: thyA (C5Q98_00055).
(5) dTMP <=> dTDP. ATP + dTMP <=> ADP + dTDP (R02094, EC 2.7.4.9). Catalysed by dTMP kinase: tmk (C5Q98_06590).
(6) dTDP <=> dTTP. Reaction R02093. No gene is listed for this step.

C1-unit interconversion, prokaryotes (module M00140, partly present)
(1) Tetrahydrofolate <=> 5,10-Methylenetetrahydrofolate. Reaction R00945. No gene is listed for this step.
(2) 5,10-Methylenetetrahydrofolate <=> 5,10-Methenyltetrahydrofolate. 5,10-Methylenetetrahydrofolate + NADP+ <=> 5,10-Methenyltetrahydrofolate + NADPH (R01220, EC 1.5.1.5). Catalysed by methylenetetrahydrofolate dehydrogenase (NADP+) / methenyltetrahydrofolate cyclohydrolase: C5Q98_02475.
(3) 5,10-Methenyltetrahydrofolate <=> 10-Formyltetrahydrofolate. 5,10-Methenyltetrahydrofolate + H2O <=> 10-Formyltetrahydrofolate + H+ (R01655, EC 3.5.4.9). Catalysed by methylenetetrahydrofolate dehydrogenase (NADP+) / methenyltetrahydrofolate cyclohydrolase: C5Q98_02475.
(4) 10-Formyltetrahydrofolate <=> Tetrahydrofolate. Tetrahydrofolate + Formate + ATP <=> ADP + Orthophosphate + 10-Formyltetrahydrofolate (R00943, EC 6.3.4.3). Catalysed by formate--tetrahydrofolate ligase: C5Q98_03590.

NAD biosynthesis, aspartate => quinolinate => NAD (module M00115, partly present)
(1) L-Aspartate <=> Iminoaspartate. Reaction R00481 or R07410 or R07407. No gene is listed for this step.
(2) Iminoaspartate <=> Quinolinate. Reaction R04292. No gene is listed for this step.
(3) Quinolinate <=> Nicotinate D-ribonucleotide. Nicotinate D-ribonucleotide + Diphosphate + CO2 <=> Quinolinate + 5-Phospho-alpha-D-ribose 1-diphosphate (R03348, EC 2.4.2.19). Catalysed by nicotinate-nucleotide pyrophosphorylase (carboxylating): nadC (C5Q98_02690).
(4) Nicotinate D-ribonucleotide <=> Deamino-NAD+. ATP + Nicotinate D-ribonucleotide <=> Diphosphate + Deamino-NAD+ (R03005, EC 2.7.7.18). Catalysed by nicotinate-nucleotide adenylyltransferase: nadD (C5Q98_03430).
(5) Deamino-NAD+ <=> NAD+. ATP + Deamino-NAD+ + L-Glutamine + H2O <=> AMP + Diphosphate + NAD+ + L-Glutamate (R00257, EC 6.3.5.1). Catalysed by NAD+ synthase (glutamine-hydrolysing): C5Q98_00930.

Galactose degradation, Leloir pathway, galactose => alpha-D-glucose-1P (module M00632, partly present)
(1) D-Galactose <=> alpha-D-Galactose (R10619, EC 5.1.3.3). Catalysed by aldose 1-epimerase: C5Q98_05145.
(2) alpha-D-Galactose <=> alpha-D-Galactose 1-phosphate. ATP + alpha-D-Galactose <=> ADP + alpha-D-Galactose 1-phosphate (R01092, EC 2.7.1.6). Catalysed by galactokinase: C5Q98_04360.
(3) alpha-D-Galactose 1-phosphate + UDP-glucose <=> UDP-alpha-D-galactose + D-Glucose 1-phosphate. Reaction R00955. No gene is listed for this step.
(4) UDP-alpha-D-galactose <=> UDP-glucose. Reaction R00291 (galE), as in step 1 of module M01004.

Methionine degradation (module M00035, partly present)
(1) L-Methionine <=> S-Adenosyl-L-methionine. Orthophosphate + Diphosphate + S-Adenosyl-L-methionine <=> ATP + L-Methionine + H2O (R00177, EC 2.5.1.6). Catalysed by S-adenosylmethionine synthetase: C5Q98_05155.
(2) S-Adenosyl-L-methionine <=> S-Adenosyl-L-homocysteine. S-Adenosyl-L-methionine + DNA cytosine <=> S-Adenosyl-L-homocysteine + 5-Methylcytosine in DNA (R04858, EC 2.1.1.37). Catalysed by DNA (cytosine-5)-methyltransferase 1: C5Q98_03970.
(3) S-Adenosyl-L-homocysteine <=> L-Homocysteine. Reaction R00192. No gene is listed for this step.
(4) L-Serine + L-Homocysteine <=> L-Cystathionine. Reaction R01290. No gene is listed for this step.

Further reactions
D-Erythrose 4-phosphate + Glycerone phosphate <=> Sedoheptulose 1,7-bisphosphate. Sedoheptulose 1,7-bisphosphate <=> Glycerone phosphate + D-Erythrose 4-phosphate (R01829, EC 4.1.2.13). Catalysed by fructose-bisphosphate aldolase, class I: C5Q98_07150.
Dihydropteroate <=> Dihydrofolate. ATP + Dihydropteroate + L-Glutamate <=> ADP + Orthophosphate + Dihydrofolate (R02237, EC 6.3.2.12, 6.3.2.17). Catalysed by dihydrofolate synthase / folylpolyglutamate synthase: C5Q98_00885.
Dihydrofolate <=> Tetrahydrofolate. Tetrahydrofolate + NAD+ <=> Dihydrofolate + NADH + H+ (R00936, EC 1.5.1.3). Catalysed by dihydrofolate reductase: C5Q98_03415.
Dihydrofolate <=> Tetrahydrofolate. Tetrahydrofolate + NADP+ <=> Dihydrofolate + NADPH + H+ (R00939, EC 1.5.1.3). Catalysed by dihydrofolate reductase: C5Q98_03415.
5'-Methylthioadenosine <=> 5-Methylthio-D-ribose. 5'-Methylthioadenosine + H2O <=> Adenine + 5-Methylthio-D-ribose (R01401, EC 3.2.2.9). Catalysed by adenosylhomocysteine nucleosidase: mtnN (C5Q98_00175), C5Q98_02045.
L-Glutamate <=> L-Glutamyl-tRNA(Glu). tRNA(Glu) + L-Glutamate + ATP <=> L-Glutamyl-tRNA(Glu) + Diphosphate + AMP (R05578, EC 6.1.1.17). Catalysed by glutamyl-tRNA synthetase: C5Q98_03685.
2-Phosphoglycolate <=> Glycolate. 2-Phosphoglycolate + H2O <=> Glycolate + Orthophosphate (R01334, EC 3.1.3.18). Catalysed by phosphoglycolate phosphatase: C5Q98_00935.
Uridine <=> alpha-D-Ribose 1-phosphate. Uridine + Orthophosphate <=> Uracil + alpha-D-Ribose 1-phosphate (R01876, EC 2.4.2.3). Catalysed by uridine phosphorylase: udp (C5Q98_02035).
Adenylyl-[sulfur-carrier protein] <=> Thiocarboxy-[sulfur-carrier protein]. [Enzyme]-S-sulfanylcysteine + Adenylyl-[sulfur-carrier protein] + Reduced acceptor <=> AMP + Thiocarboxy-[sulfur-carrier protein] + [Enzyme]-cysteine + Acceptor (R07461, EC 2.8.1.4). Catalysed by tRNA uracil 4-sulfurtransferase: C5Q98_02370.
beta-D-Glucuronoside <=> D-Glucuronate. H2O + beta-D-Glucuronoside <=> D-Glucuronate + Alcohol (R01478, EC 3.2.1.31). Catalysed by beta-glucuronidase: C5Q98_05490.
D-Xylulose <=> D-Xylulose 5-phosphate. ATP + D-Xylulose <=> ADP + D-Xylulose 5-phosphate (R01639, EC 2.7.1.17). Catalysed by xylulokinase: xylB (C5Q98_00210).
N-Succinyl-LL-2,6-diaminoheptanedioate <=> LL-2,6-Diaminoheptanedioate. N-Succinyl-LL-2,6-diaminoheptanedioate + H2O <=> Succinate + LL-2,6-Diaminoheptanedioate (R02734, EC 3.5.1.18). Catalysed by succinyl-diaminopimelate desuccinylase: C5Q98_02130, C5Q98_05460.
L-Cystathionine <=> L-Homocysteine. L-Cystathionine + H2O <=> L-Homocysteine + Ammonia + Pyruvate (R01286, EC 4.4.1.13). Catalysed by cysteine-S-conjugate beta-lyase: C5Q98_05760.
Cob(II)yrinate a,c diamide <=> Adenosyl cobyrinate a,c diamide. 2 ATP + 2 Cob(II)yrinate a,c diamide + [Reduced NADPH---hemoprotein reductase] <=> 2 Triphosphate + 2 Adenosyl cobyrinate a,c diamide + [Oxidized NADPH---hemoprotein reductase] (R12184, EC 2.5.1.17). Catalysed by cob(I)alamin adenosyltransferase: C5Q98_01090.
N1-(5-Phospho-alpha-D-ribosyl)-5,6-dimethylbenzimidazole <=> alpha-Ribazole. N1-(5-Phospho-alpha-D-ribosyl)-5,6-dimethylbenzimidazole + H2O <=> alpha-Ribazole + Orthophosphate (R04594, EC 3.1.3.73). Catalysed by alpha-ribazole phosphatase: C5Q98_03745.
Adenosine-GDP-cobinamide + alpha-Ribazole <=> Cobamide coenzyme. Cobamide coenzyme + GMP <=> Adenosine-GDP-cobinamide + alpha-Ribazole (R05223, EC 2.7.8.26). Catalysed by adenosylcobinamide-GDP ribazoletransferase: cobS (C5Q98_03750).
(GlcA)2 (GlcNAc)1 (S)1 <=> (GlcA)1 (GlcNAc)1 (S)1. G13040 + H2O <=> G09660 + D-Glucuronate (R07818, EC 3.2.1.31). Catalysed by beta-glucuronidase: C5Q98_05490.
L-Formylkynurenine <=> L-Kynurenine. L-Formylkynurenine + H2O <=> Formate + L-Kynurenine (R01959, EC 3.5.1.9). Catalysed by arylformamidase: C5Q98_01535.
ADP <=> dADP. dADP + Thioredoxin disulfide + H2O <=> Thioredoxin + ADP (R02017, EC 1.17.4.1). Catalysed by ribonucleoside-diphosphate reductase alpha chain: C5Q98_04470.
GDP <=> dGDP. dGDP + Thioredoxin disulfide + H2O <=> GDP + Thioredoxin (R02019, EC 1.17.4.1). Catalysed by ribonucleoside-diphosphate reductase alpha chain: C5Q98_04470.
CDP <=> dCDP. dCDP + Thioredoxin disulfide + H2O <=> Thioredoxin + CDP (R02024, EC 1.17.4.1). Catalysed by ribonucleoside-diphosphate reductase alpha chain: C5Q98_04470.
D-Fructose 6-phosphate <=> D-Mannose 6-phosphate. D-Mannose 6-phosphate <=> D-Fructose 6-phosphate (R00772, EC 5.3.1.8). Catalysed by mannose-6-phosphate isomerase: C5Q98_06605.
Anthraniloyl-CoA <=> 2-Methylquinolin-4-ol. Anthraniloyl-CoA + 2 Malonyl-CoA <=> 2-Methylquinolin-4-ol + 3 CO2 + 3 CoA (R12049, EC 2.3.1.-). Catalysed by acyl carrier protein: acpP (C5Q98_02450), C5Q98_04385.
Indoleglycerol phosphate <=> Indole. Indoleglycerol phosphate <=> Indole + D-Glyceraldehyde 3-phosphate (R02340, EC 4.2.1.20). Catalysed by tryptophan synthase beta chain: trpB (C5Q98_00345).
Thiamin monophosphate <=> Thiamine. Thiamin monophosphate + H2O <=> Thiamine + Orthophosphate (R02135, EC 3.1.3.100). Catalysed by ribosome biogenesis GTPase / thiamine phosphate phosphatase: rsgA (C5Q98_02510).
Starch <=> Maltodextrin. Starch + n H2O <=> (n+1) Maltodextrin (R11261, EC 3.2.1.68). Catalysed by isoamylase: C5Q98_00665.
(Gal)1 (GlcNAc)2 (S)1 <=> (Gal)1 (GlcNAc)1 (S)1. G13074 + H2O <=> G01391 + N-Acetyl-D-glucosamine (R07809, EC 3.2.1.52). Catalysed by hexosaminidase: C5Q98_00430.
(Gal)1 (GlcNAc)2 (S)2 <=> (Gal)1 (GlcNAc)1 (S)1. G13073 + H2O <=> G01391 + N-Acetyl-D-glucosamine 6-sulfate (R07810, EC 3.2.1.52). Catalysed by hexosaminidase: C5Q98_00430.
S-Adenosyl-L-homocysteine <=> S-Ribosyl-L-homocysteine. S-Adenosyl-L-homocysteine + H2O <=> S-Ribosyl-L-homocysteine + Adenine (R00194, EC 3.2.2.9). Catalysed by adenosylhomocysteine nucleosidase: mtnN, C5Q98_02045.
alpha-D-Glucosamine 1-phosphate <=> N-Acetyl-alpha-D-glucosamine 1-phosphate. Acetyl-CoA + alpha-D-Glucosamine 1-phosphate <=> CoA + N-Acetyl-alpha-D-glucosamine 1-phosphate (R05332, EC 2.3.1.157). Catalysed by glucosamine-1-phosphate N-acetyltransferase: C5Q98_02925.
UDP-N-acetyl-alpha-D-glucosamine <=> UDP-N-acetyl-3-(1-carboxyvinyl)-D-glucosamine. Phosphoenolpyruvate + UDP-N-acetyl-alpha-D-glucosamine <=> UDP-N-acetyl-3-(1-carboxyvinyl)-D-glucosamine + Orthophosphate (R00660, EC 2.5.1.7). Catalysed by UDP-N-acetylglucosamine 1-carboxyvinyltransferase: murA (C5Q98_04975).
UDP-N-acetyl-3-(1-carboxyvinyl)-D-glucosamine <=> UDP-N-acetylmuramate. UDP-N-acetylmuramate + NAD+ <=> UDP-N-acetyl-3-(1-carboxyvinyl)-D-glucosamine + NADH + H+ (R03191, EC 1.3.1.98). Catalysed by UDP-N-acetylmuramate dehydrogenase: C5Q98_04540.
UDP-N-acetyl-3-(1-carboxyvinyl)-D-glucosamine <=> UDP-N-acetylmuramate. UDP-N-acetylmuramate + NADP+ <=> UDP-N-acetyl-3-(1-carboxyvinyl)-D-glucosamine + NADPH + H+ (R03192, EC 1.3.1.98). Catalysed by UDP-N-acetylmuramate dehydrogenase: C5Q98_04540.
Indoleglycerol phosphate <=> L-Tryptophan. L-Serine + Indoleglycerol phosphate <=> L-Tryptophan + D-Glyceraldehyde 3-phosphate + H2O (R02722, EC 4.2.1.20). Catalysed by tryptophan synthase beta chain: trpB.
O-Phospho-L-homoserine <=> L-Threonine. O-Phospho-L-homoserine + H2O <=> L-Threonine + Orthophosphate (R01466, EC 4.2.3.1). Catalysed by threonine synthase: C5Q98_00890.
(GalNAc)2 (GlcA)1 (S)1 <=> DWA-2. G13043 + H2O <=> DWA-2 + N-Acetylgalactosamine (R07824, EC 3.2.1.35). Catalysed by hyaluronoglucosaminidase: C5Q98_04560, C5Q98_07220.
AMP <=> ADP. ATP + AMP <=> 2 ADP (R00127, EC 2.7.4.3). Catalysed by adenylate kinase: C5Q98_01350.
UMP <=> UDP. ATP + UMP <=> ADP + UDP (R00158, EC 2.7.4.22). Catalysed by uridylate kinase: C5Q98_02570.
1D-myo-Inositol 3-phosphate <=> myo-Inositol. 1D-myo-Inositol 3-phosphate + H2O <=> myo-Inositol + Orthophosphate (R01187, EC 3.1.3.25). Catalysed by myo-inositol-1(or 4)-monophosphatase: C5Q98_00020.
1-Acyl-sn-glycerol 3-phosphate <=> Phosphatidate. Phosphatidate + CoA <=> 1-Acyl-sn-glycerol 3-phosphate + Acyl-CoA (R02241, EC 2.3.1.51). Catalysed by 1-acyl-sn-glycerol-3-phosphate acyltransferase: C5Q98_03370, C5Q98_04380.
1,6-Anhydro-N-acetyl-beta-muramate <=> N-Acetylmuramic acid 6-phosphate. ATP + 1,6-Anhydro-N-acetyl-beta-muramate + H2O <=> ADP + N-Acetylmuramic acid 6-phosphate (R12755, EC 2.7.1.170). Catalysed by anhydro-N-acetylmuramic acid kinase: C5Q98_06100.
Chorismate <=> Prephenate (R01715, EC 5.4.99.5). Catalysed by chorismate mutase: C5Q98_02225.
alpha-D-Glucose 6-phosphate <=> D-Glucose 1-phosphate. D-Glucose 1-phosphate <=> alpha-D-Glucose 6-phosphate (R00959, EC 5.4.2.2). Catalysed by phosphoglucomutase: C5Q98_06610.
Phosphatidate <=> CDP-diacylglycerol. CTP + Phosphatidate <=> Diphosphate + CDP-diacylglycerol (R01799, EC 2.7.7.41). Catalysed by phosphatidate cytidylyltransferase: C5Q98_02555.
D-Mannose <=> D-Mannose 6-phosphate. ATP + D-Mannose <=> ADP + D-Mannose 6-phosphate (R01326, EC 2.7.1.1). Catalysed by hexokinase: C5Q98_06700.
Hexadecanoic acid <=> Palmitoyl-CoA. ATP + Hexadecanoic acid + CoA <=> AMP + Palmitoyl-CoA + Diphosphate (R01280, EC 6.2.1.3). Catalysed by long-chain-fatty-acid---CoA ligase: C5Q98_05845, C5Q98_05850, C5Q98_05855.
D-Ribose 5-phosphate <=> 5-Phospho-alpha-D-ribose 1-diphosphate. ATP + D-Ribose 5-phosphate <=> AMP + 5-Phospho-alpha-D-ribose 1-diphosphate (R01049, EC 2.7.6.1). Catalysed by ribose-phosphate pyrophosphokinase: C5Q98_03140, C5Q98_03145.
D-Ribose 5-phosphate + D-Glyceraldehyde 3-phosphate + L-Glutamine <=> Pyridoxal phosphate. D-Ribose 5-phosphate + D-Glyceraldehyde 3-phosphate + L-Glutamine <=> Pyridoxal phosphate + L-Glutamate + 3 H2O + Orthophosphate (R10089, EC 4.3.3.6). Catalysed by pyridoxal 5'-phosphate synthase pdxS subunit: C5Q98_04900.
CoA <=> Acyl-carrier protein. CoA + Apo-[acyl-carrier protein] <=> Adenosine 3',5'-bisphosphate + Acyl-carrier protein (R01625, EC 2.7.8.7). Catalysed by holo-[acyl-carrier protein] synthase: C5Q98_07475.
Propanoyl-CoA <=> Propanoyl phosphate. Propanoyl-CoA + Orthophosphate <=> Propanoyl phosphate + CoA (R00921, EC 2.3.1.8). Catalysed by phosphate acetyltransferase: pta.
L-Glutamate <=> L-Glutamine. L-Glutamine + H2O <=> L-Glutamate + Ammonia (R00256, EC 3.5.1.2). Catalysed by glutaminase: glsA (C5Q98_05755).
Glycine <=> L-Threonine. L-Threonine <=> Glycine + Acetaldehyde (R00751, EC 4.1.2.48). Catalysed by threonine aldolase: C5Q98_00670.
Pyruvate <=> Acetyl phosphate. Pyruvate + Orthophosphate + Oxygen <=> Acetyl phosphate + Hydrogen peroxide + CO2 (R00207, EC 1.2.3.3). Catalysed by pyruvate oxidase: spxB (C5Q98_07650).
Pyruvate <=> (S)-Lactate. (S)-Lactate + NAD+ <=> Pyruvate + NADH + H+ (R00703, EC 1.1.1.27). Catalysed by L-lactate dehydrogenase: C5Q98_05635.
Pyruvate <=> L-Cysteine. L-Cysteine + H2O <=> Hydrogen sulfide + Pyruvate + Ammonia (R00782, EC 4.4.1.13). Catalysed by cysteine-S-conjugate beta-lyase: C5Q98_05760.
L-Cystine <=> Thiocysteine. L-Cystine + H2O <=> Pyruvate + Ammonia + Thiocysteine (R02408, EC 4.4.1.13). Catalysed by cysteine-S-conjugate beta-lyase: C5Q98_05760.
D-Alanine <=> D-Alanyl-D-alanine. ATP + 2 D-Alanine <=> ADP + Orthophosphate + D-Alanyl-D-alanine (R01150, EC 6.3.2.4). Catalysed by D-alanine-D-alanine ligase: C5Q98_05390.
L-Cysteine + [Enzyme]-cysteine <=> [Enzyme]-S-sulfanylcysteine. [Enzyme]-cysteine + L-Cysteine <=> [Enzyme]-S-sulfanylcysteine + L-Alanine (R07460, EC 2.8.1.7). Catalysed by cysteine desulfurase: C5Q98_02375, C5Q98_05720.
Phosphoenolpyruvate <=> Pyruvate. Nucleoside triphosphate + Pyruvate <=> NDP + Phosphoenolpyruvate (R02320, EC 2.7.1.40). Catalysed by pyruvate kinase: pyk.
D-Glutamate <=> D-Glutamine. D-Glutamine + H2O <=> D-Glutamate + Ammonia (R01579, EC 3.5.1.2). Catalysed by glutaminase: glsA.
Mandelonitrile <=> Prunasin. Prunasin + H2O <=> Mandelonitrile + D-Glucose (R02558, EC 3.2.1.21). Catalysed by beta-glucosidase: C5Q98_00250, C5Q98_05595, C5Q98_06895.
Prunasin <=> Amygdalin. Prunasin + D-Glucose <=> Amygdalin + H2O (R02985, EC 3.2.1.21). Catalysed by beta-glucosidase: C5Q98_00250, C5Q98_05595, C5Q98_06895.
Quercetin <=> Isoquercitrin. Isoquercitrin + H2O <=> Quercetin + beta-D-Glucose (R13065, EC 3.2.1.21). Catalysed by beta-glucosidase: C5Q98_00250, C5Q98_05595, C5Q98_06895.
Glycerone phosphate <=> Methylglyoxal. Glycerone phosphate <=> Methylglyoxal + Orthophosphate (R01016, EC 4.2.3.3). Catalysed by methylglyoxal synthase: C5Q98_01890, C5Q98_03105.
D-Fructose 6-phosphate <=> D-Fructose 1,6-bisphosphate. Diphosphate + D-Fructose 6-phosphate <=> Orthophosphate + D-Fructose 1,6-bisphosphate (R00764, EC 2.7.1.90). Catalysed by ATP-dependent phosphofructokinase / diphosphate-dependent phosphofructokinase: C5Q98_02245, C5Q98_03640.
GTP <=> Guanosine 3'-diphosphate 5'-triphosphate. ATP + GTP <=> AMP + Guanosine 3'-diphosphate 5'-triphosphate (R00429, EC 2.7.6.5). Catalysed by GTP diphosphokinase / guanosine-3',5'-bis(diphosphate) 3'-diphosphatase: C5Q98_04475.
Guanosine 3'-diphosphate 5'-triphosphate <=> Guanosine 3',5'-bis(diphosphate). Guanosine 3'-diphosphate 5'-triphosphate + H2O <=> Guanosine 3',5'-bis(diphosphate) + Orthophosphate (R03409, EC 3.6.1.11, 3.6.1.40). Catalysed by exopolyphosphatase / guanosine-5'-triphosphate,3'-diphosphate pyrophosphatase: C5Q98_03620.
Guanosine 3',5'-bis(diphosphate) <=> GDP. Guanosine 3',5'-bis(diphosphate) + H2O <=> GDP + Diphosphate (R00336, EC 3.1.7.2). Catalysed by GTP diphosphokinase / guanosine-3',5'-bis(diphosphate) 3'-diphosphatase: C5Q98_04475.
GDP <=> GTP. GTP + Pyruvate <=> GDP + Phosphoenolpyruvate (R00430, EC 2.7.1.40). Catalysed by pyruvate kinase: pyk.
Guanine <=> GMP. GMP + Diphosphate <=> Guanine + 5-Phospho-alpha-D-ribose 1-diphosphate (R01229, EC 2.4.2.22, 2.4.2.8). Catalysed by hypoxanthine phosphoribosyltransferase: hpt (C5Q98_03170), C5Q98_06005; xanthine phosphoribosyltransferase: C5Q98_07290.
Xanthine <=> Xanthosine 5'-phosphate. Xanthosine 5'-phosphate + Diphosphate <=> Xanthine + 5-Phospho-alpha-D-ribose 1-diphosphate (R02142, EC 2.4.2.22, 2.4.2.8). Catalysed by hypoxanthine phosphoribosyltransferase: hpt, C5Q98_06005; xanthine phosphoribosyltransferase: C5Q98_07290.
dGTP <=> dGMP. dGTP + H2O <=> dGMP + Diphosphate (R01855, EC 3.6.1.-). Catalysed by XTP/dITP diphosphohydrolase: rdgB (C5Q98_02220).
dGTP <=> Deoxyguanosine. dGTP + H2O <=> Deoxyguanosine + Triphosphate (R01856, EC 3.1.5.1). Catalysed by dGTPase: C5Q98_06995.
Deoxyguanosine <=> dGMP. dGMP + H2O <=> Deoxyguanosine + Orthophosphate (R01968, EC 3.1.3.89). Catalysed by 5'-deoxynucleotidase: C5Q98_00870.
GTP <=> dGTP. GTP + Formate <=> dGTP + CO2 + H2O (R11633, EC 1.1.98.6). Catalysed by ribonucleoside-triphosphate reductase (formate): C5Q98_07170.
Dihydrofolate <=> Folate. Dihydrofolate + NAD+ <=> Folate + NADH + H+ (R02235, EC 1.5.1.3). Catalysed by dihydrofolate reductase: C5Q98_03415.
